# Cell cycle - Caulobacter - Cereibacter sphaeroides 2.4.1
KEGG pathway rsp04112
Organism: Cereibacter sphaeroides 2.4.1 (Prokaryotes > Bacteria > Alphaproteobacteria > Cereibacter)
Genes are placed on KEGG's reference pathway by orthology. The organism may not use every step.
Class: Cellular Processes > Cell growth and death

Cell cycle progression of Caulobacter crescentus is implemented by an elaborate transcriptional regulatory network. During the life cycle, Caulobacter divides asymmetrically producing two distinct cell types with specialized development programs. The sessile stalked cell immediately initiates a new round of division cycle, whereas the motile swarmer cell remains in the G1 phase for a defined interval before differentiating into the stalked cell and entering into the S phase. The division process is centered around three master regulator proteins, DnaA, GcrA, and CtrA. DnaA and GcrA together drive the synthesis of proteins needed to complete DNA replication. CtrA controls the transcription of a diverse group of genes, which are required for essential morphological, metabolic, and cell cycle events.

Interactions and regulation (reference wiring, genes placed by orthology):
- Key: -> activation, -| inhibition, => induced expression, =| repressed expression, --- binding, -+- dissociation, ..> indirect effect, -/- lost interaction, ... state change.
- dnaA => RSP_2007 [gcrA]; dnaB
- RSP_2007 [gcrA] => ctrA
- RSP_2007 [gcrA] =| dnaB
- ctrA => ftsQ; ftsZ1; ftsA; ftsW; murG; RSP_1468 [ccrM]; RSP_6025 [flp]/RSP_6219 [flp]; RSP_0413 [pleD]
- RSP_0454 [cckA] -> RSP_3825 [chpT] (phosphorylation)
- RSP_3825 [chpT] -> ctrA (phosphorylation)
- lon -| RSP_1468 [ccrM]
- the complex of clpP + clpX -| ctrA

Genes:
- lon (RSP_2806): ATP-dependent proteinase [K01338; EC 3.4.21.53]
- clpP (RSP_0197): ATP-dependent Clp protease proteolytic subunit ClpP [K01358; EC 3.4.21.92]
- dnaA (RSP_1342): chromosomal replication initiator protein DnaA [K02313]
- dnaB (RSP_1928): replicative DNA helicase [K02314; EC 5.6.2.3]
- RSP_0413: response regulator receiver modulated diguanylate cyclase [K02488; EC 2.7.7.65]
- murG (RSP_2107): UDP-N-acetylglucosamine--N-acetylmuramyl-(pentapeptide) pyrophosphoryl-undecaprenol N-acetylglucosamine transferase [K02563; EC 2.4.1.227]
- RSP_6025: hypothetical protein [K02651]
- RSP_6219: hypothetical protein [K02651]
- ftsZ1 (RSP_2114): cell division protein FtsZ [K03531]
- clpX (RSP_0196): ATP-dependent protease ATP-binding subunit [K03544]
- ftsW (RSP_2106): cell division protein FtsW [K03588; EC 2.4.99.28]
- ftsQ (RSP_2112): cell division septal protein FtsQ [K03589]
- ftsA (RSP_2113): cell division protein FtsA [K03590]
- RSP_2897: aspartyl protease family protein [K06985]
- RSP_2710: Putative membrane-associated zinc metalloprotease [K11749; EC 3.4.24.-]
- RSP_1468: Site-specific DNA-methyltransferase [K13581; EC 2.1.1.72]
- RSP_2007: GcrA cell cycle regulator [K13583]
- ctrA (RSP_2621): two component transcriptional regulator, winged helix family [K13584]
- RSP_0454: multisensor hybrid histidine kinase [K13587; EC 2.7.13.3]
- RSP_3825: hypothetical protein [K13588]
